One subsystem of Recon1 (opencobra/cobratoolbox), a genome-scale metabolic model of Homo sapiens: 6 reactions and 2 genes.

- H2O + Thiamine diphosphate -> H+ + phosphate + thiamine(1+) monophosphate(2-) in the mitochondrion. Thiamin pyrophosphatase, mitochondrial (EC 3.6.1, 3.6.1.-, 3.6.1.15), no gene assigned.
- H2O + Thiamin triphosphate -> H+ + phosphate + Thiamine diphosphate in the cytosol. Thiamine-triphosphatase (EC 3.6.1.28), encoded by THTPA.
- H2O + Thiamine diphosphate -> H+ + phosphate + thiamine(1+) monophosphate(2-) in the cytosol. Thiamin pyrophosphatase (EC 3.6.1, 3.6.1.-, 3.6.1.15), no gene assigned.
- H2O + thiamine(1+) monophosphate(2-) -> phosphate + thiamine(1+) in the cytosol. Thiamin phosphatase (EC 3.1.3.2), no gene assigned.
- ATP(4-) + thiamine(1+) -> H+ + AMP + Thiamine diphosphate in the cytosol. Thiamine diphosphokinase (EC 2.7.6.2), encoded by TPK1.
- ATP(4-) + Thiamine diphosphate -> ADP + Thiamin triphosphate in the cytosol. Thiamine diphosphate kinase (EC 2.7.4.15, 2.7.6.2), no gene assigned.

Genes: THTPA, TPK1

Subsystem: Thiamine Metabolism